Glutamate metabolism in Synechocystis sp. PCC 6803
Subsystem of Model Exported from COBRA Toolbox (emilpaulitz/PCM), a genome-scale metabolic model of Synechocystis sp. PCC 6803. It holds 9 reactions and 11 genes.

- ATP + Deamino-NAD+ + L-Glutamine + H2O → AMP + L-Glutamate + H+ + NAD+ + Diphosphate in the cytosol. NAD synthase (glutamine-hydrolysing) (EC 6.3.5.1), encoded by COBRAProtein272 [slr1691].
- ATP + L-Glutamate + tRNA(Glu) → AMP + L-Glutamyl-tRNA(Glu) + Diphosphate in the cytosol. Glutamyl-tRNA synthetase (EC 6.1.1.17), encoded by COBRAProtein87 [sll0179].
- L-Glutamate + Glyoxylate → 2-Oxoglutarate + Glycine in the cytosol. glycine aminotransferase (EC 2.6.1.4), encoded by COBRAProtein158 [sll1559].
- ATP + gamma-L-Glutamyl-L-cysteine + Glycine → ADP + Glutathione + H+ + Orthophosphate in the cytosol. glutathione synthetase (EC 6.3.2.3), encoded by COBRAProtein169 [slr1238].
- ATP + L-Cysteine + L-Glutamate → ADP + gamma-L-Glutamyl-L-cysteine + H+ + Orthophosphate in the cytosol. gamma-glutamylcysteine synthetase (EC 6.3.2.2), encoded by COBRAProtein168 [slr0990].
- D-Fructose 6-phosphate + L-Glutamine ⇌ D-Glucosamine 6-phosphate + L-Glutamate in the cytosol. glutamine-fructose-6-phosphate transaminase (EC 2.6.1.16), encoded by COBRAProtein284 [sll0220].
- D-Glutamate ⇌ L-Glutamate in the cytosol. glutamate racemase (EC 5.1.1.3), encoded by COBRAProtein292 [slr1746].
- ATP + L-Glutamine + L-Glutamyl-tRNA(Gln) + H2O → ADP + Glutaminyl-tRNA + L-Glutamate + H+ + Orthophosphate in the cytosol. glutamyl-tRNA(Gln) amidotransferase (EC 6.3.5.7), encoded by COBRAProtein739 [sll1435] and COBRAProtein740 [slr0033] and COBRAProtein741 [slr0877].
- ATP + NH4+ + Xanthosine 5''-phosphate → AMP + GMP + 2 H+ + Diphosphate in the cytosol. GMP synthase (EC 6.3.4.1), encoded by COBRAProtein507 [slr0213].